One subsystem of Model Exported from COBRA Toolbox (emilpaulitz/PCM), a genome-scale metabolic model of an organism or community that the file does not name: 305 reactions and 2 genes (part 3 of 3).

205. phytyl ester synthase, EC 2.3.1.-
   [FA0705] CoA 16:3(7Z,10Z,13Z) [(7Z,10Z,13Z)-Hexadecatrienoyl-CoA] [chloroplastMembrane] + [GL0201] DG(16:1(7Z)/16:1(7Z)) [chloroplastMembrane] + 0.459252 prot_G00385 [chloroplast] → Coenzyme A [chloroplast] + [GL0301] TG(16:1(7Z)/16:1(7Z)/16:3(7Z,10Z,13Z)) [plastoglobuli]
   Genes: ATKyr_1_1G49980

206. phytyl ester synthase, EC 2.3.1.-
   [FA0705] CoA 16:3(7Z,10Z,13Z) [(7Z,10Z,13Z)-Hexadecatrienoyl-CoA] [chloroplastMembrane] + [GL0201] DG(16:1(7Z)/16:1(7Z)) [chloroplastMembrane] + 0.461497 prot_G00707 [chloroplast] → Coenzyme A [chloroplast] + [GL0301] TG(16:1(7Z)/16:1(7Z)/16:3(7Z,10Z,13Z)) [plastoglobuli]
   Genes: ATKyr_1_3G35970

207. phytyl ester synthase, EC 2.3.1.-
   [FA0705] CoA 16:3(7Z,10Z,13Z) [(7Z,10Z,13Z)-Hexadecatrienoyl-CoA] [chloroplastMembrane] + [GL0201] DG(16:1(7Z)_16:2(7Z,10Z)) [chloroplastMembrane] + 0.459252 prot_G00385 [chloroplast] → Coenzyme A [chloroplast] + [GL0301] TG(16:1(7Z)_16:2(7Z,10Z)_16:3(7Z,10Z,13Z)) [plastoglobuli]
   Genes: ATKyr_1_1G49980

208. phytyl ester synthase, EC 2.3.1.-
   [FA0705] CoA 16:3(7Z,10Z,13Z) [(7Z,10Z,13Z)-Hexadecatrienoyl-CoA] [chloroplastMembrane] + [GL0201] DG(16:1(7Z)_16:2(7Z,10Z)) [chloroplastMembrane] + 0.461497 prot_G00707 [chloroplast] → Coenzyme A [chloroplast] + [GL0301] TG(16:1(7Z)_16:2(7Z,10Z)_16:3(7Z,10Z,13Z)) [plastoglobuli]
   Genes: ATKyr_1_3G35970

209. phytyl ester synthase, EC 2.3.1.-
   [FA0705] CoA 16:3(7Z,10Z,13Z) [(7Z,10Z,13Z)-Hexadecatrienoyl-CoA] [chloroplastMembrane] + [GL0201] DG(16:2(7Z,10Z)/16:2(7Z,10Z)) [chloroplastMembrane] + 0.459252 prot_G00385 [chloroplast] → Coenzyme A [chloroplast] + [GL0301] TG(16:2(7Z,10Z)_16:2(7Z,10Z)_16:3(7Z,10Z,13Z)) [plastoglobuli]
   Genes: ATKyr_1_1G49980

210. phytyl ester synthase, EC 2.3.1.-
   [FA0705] CoA 16:3(7Z,10Z,13Z) [(7Z,10Z,13Z)-Hexadecatrienoyl-CoA] [chloroplastMembrane] + [GL0201] DG(16:2(7Z,10Z)/16:2(7Z,10Z)) [chloroplastMembrane] + 0.461497 prot_G00707 [chloroplast] → Coenzyme A [chloroplast] + [GL0301] TG(16:2(7Z,10Z)_16:2(7Z,10Z)_16:3(7Z,10Z,13Z)) [plastoglobuli]
   Genes: ATKyr_1_3G35970

211. phytyl ester synthase, EC 2.3.1.-
   [FA0705] CoA 16:3(7Z,10Z,13Z) [(7Z,10Z,13Z)-Hexadecatrienoyl-CoA] [chloroplastMembrane] + [GL0201] DG(16:2(7Z,10Z)/16:3(7Z,10Z,13Z)) [chloroplastMembrane] + 0.459252 prot_G00385 [chloroplast] → Coenzyme A [chloroplast] + [GL0301] TG(16:2(7Z,10Z)/16:3(7Z,10Z,13Z)/16:3(7Z,10Z,13Z)) [plastoglobuli]
   Genes: ATKyr_1_1G49980

212. phytyl ester synthase, EC 2.3.1.-
   [FA0705] CoA 16:3(7Z,10Z,13Z) [(7Z,10Z,13Z)-Hexadecatrienoyl-CoA] [chloroplastMembrane] + [GL0201] DG(16:2(7Z,10Z)/16:3(7Z,10Z,13Z)) [chloroplastMembrane] + 0.461497 prot_G00707 [chloroplast] → Coenzyme A [chloroplast] + [GL0301] TG(16:2(7Z,10Z)/16:3(7Z,10Z,13Z)/16:3(7Z,10Z,13Z)) [plastoglobuli]
   Genes: ATKyr_1_3G35970

213. phytyl ester synthase, EC 2.3.1.-
   [FA0705] CoA 16:3(7Z,10Z,13Z) [(7Z,10Z,13Z)-Hexadecatrienoyl-CoA] [chloroplastMembrane] + [GL0201] DG(18:1(9Z)/16:0), prokaryotic [chloroplastMembrane] + 0.459252 prot_G00385 [chloroplast] → Coenzyme A [chloroplast] + [GL0301] TG(18:1(9Z)/16:0/16:3(7Z,10Z,13Z)) [plastoglobuli]
   Genes: ATKyr_1_1G49980

214. phytyl ester synthase, EC 2.3.1.-
   [FA0705] CoA 16:3(7Z,10Z,13Z) [(7Z,10Z,13Z)-Hexadecatrienoyl-CoA] [chloroplastMembrane] + [GL0201] DG(18:1(9Z)/16:0), prokaryotic [chloroplastMembrane] + 0.461497 prot_G00707 [chloroplast] → Coenzyme A [chloroplast] + [GL0301] TG(18:1(9Z)/16:0/16:3(7Z,10Z,13Z)) [plastoglobuli]
   Genes: ATKyr_1_3G35970

215. phytyl ester synthase, EC 2.3.1.-
   [FA0705] CoA 16:3(7Z,10Z,13Z) [(7Z,10Z,13Z)-Hexadecatrienoyl-CoA] [chloroplastMembrane] + [GL0201] DG(18:1(9Z)/16:1(7Z)), prokaryotic [chloroplastMembrane] + 0.459252 prot_G00385 [chloroplast] → Coenzyme A [chloroplast] + [GL0301] TG(18:1(9Z)/16:1(7Z)/16:3(7Z,10Z,13Z)) [plastoglobuli]
   Genes: ATKyr_1_1G49980

216. phytyl ester synthase, EC 2.3.1.-
   [FA0705] CoA 16:3(7Z,10Z,13Z) [(7Z,10Z,13Z)-Hexadecatrienoyl-CoA] [chloroplastMembrane] + [GL0201] DG(18:1(9Z)/16:1(7Z)), prokaryotic [chloroplastMembrane] + 0.461497 prot_G00707 [chloroplast] → Coenzyme A [chloroplast] + [GL0301] TG(18:1(9Z)/16:1(7Z)/16:3(7Z,10Z,13Z)) [plastoglobuli]
   Genes: ATKyr_1_3G35970

217. phytyl ester synthase, EC 2.3.1.-
   [FA0705] CoA 16:3(7Z,10Z,13Z) [(7Z,10Z,13Z)-Hexadecatrienoyl-CoA] [chloroplastMembrane] + [GL0201] DG(16:0/18:3(9Z,12Z,15Z)), eukaryotic [chloroplastMembrane] + 0.459252 prot_G00385 [chloroplast] → Coenzyme A [chloroplast] + [GL0301] TG(16:0_16:3(7Z,10Z,13Z)_18:3(9Z,12Z,15Z)) [plastoglobuli]
   Genes: ATKyr_1_1G49980

218. phytyl ester synthase, EC 2.3.1.-
   [FA0705] CoA 16:3(7Z,10Z,13Z) [(7Z,10Z,13Z)-Hexadecatrienoyl-CoA] [chloroplastMembrane] + [GL0201] DG(16:0/18:3(9Z,12Z,15Z)), eukaryotic [chloroplastMembrane] + 0.461497 prot_G00707 [chloroplast] → Coenzyme A [chloroplast] + [GL0301] TG(16:0_16:3(7Z,10Z,13Z)_18:3(9Z,12Z,15Z)) [plastoglobuli]
   Genes: ATKyr_1_3G35970

219. phytyl ester synthase, EC 2.3.1.-
   [FA0705] CoA 16:3(7Z,10Z,13Z) [(7Z,10Z,13Z)-Hexadecatrienoyl-CoA] [chloroplastMembrane] + [GL0201] DG(18:1(9Z)/16:2(7Z,10Z)), prokaryotic [chloroplastMembrane] + 0.459252 prot_G00385 [chloroplast] → Coenzyme A [chloroplast] + [GL0301] TG(16:2(7Z,10Z)_16:3(7Z,10Z,13Z)_18:1(9Z)) [plastoglobuli]
   Genes: ATKyr_1_1G49980

220. phytyl ester synthase, EC 2.3.1.-
   [FA0705] CoA 16:3(7Z,10Z,13Z) [(7Z,10Z,13Z)-Hexadecatrienoyl-CoA] [chloroplastMembrane] + [GL0201] DG(18:1(9Z)/16:2(7Z,10Z)), prokaryotic [chloroplastMembrane] + 0.461497 prot_G00707 [chloroplast] → Coenzyme A [chloroplast] + [GL0301] TG(16:2(7Z,10Z)_16:3(7Z,10Z,13Z)_18:1(9Z)) [plastoglobuli]
   Genes: ATKyr_1_3G35970

221. phytyl ester synthase, EC 2.3.1.-
   [FA0705] CoA 16:3(7Z,10Z,13Z) [(7Z,10Z,13Z)-Hexadecatrienoyl-CoA] [chloroplastMembrane] + [GL0201] DG(18:2(9Z,12Z)/16:1(7Z)), prokaryotic [chloroplastMembrane] + 0.459252 prot_G00385 [chloroplast] → Coenzyme A [chloroplast] + [GL0301] TG(16:1(7Z)_16:3(7Z,10Z,13Z)_18:2(9Z,12Z)) [plastoglobuli]
   Genes: ATKyr_1_1G49980

222. phytyl ester synthase, EC 2.3.1.-
   [FA0705] CoA 16:3(7Z,10Z,13Z) [(7Z,10Z,13Z)-Hexadecatrienoyl-CoA] [chloroplastMembrane] + [GL0201] DG(18:2(9Z,12Z)/16:1(7Z)), prokaryotic [chloroplastMembrane] + 0.461497 prot_G00707 [chloroplast] → Coenzyme A [chloroplast] + [GL0301] TG(16:1(7Z)_16:3(7Z,10Z,13Z)_18:2(9Z,12Z)) [plastoglobuli]
   Genes: ATKyr_1_3G35970

223. phytyl ester synthase, EC 2.3.1.-
   [FA0705] CoA 16:3(7Z,10Z,13Z) [(7Z,10Z,13Z)-Hexadecatrienoyl-CoA] [chloroplastMembrane] + [GL0201] DG(18:2(9Z,12Z)/16:2(7Z,10Z)), prokaryotic [chloroplastMembrane] + 0.459252 prot_G00385 [chloroplast] → Coenzyme A [chloroplast] + [GL0301] TG(16:2(7Z,10Z)_16:3(7Z,10Z,13Z)_18:2(9Z,12Z)) [plastoglobuli]
   Genes: ATKyr_1_1G49980

224. phytyl ester synthase, EC 2.3.1.-
   [FA0705] CoA 16:3(7Z,10Z,13Z) [(7Z,10Z,13Z)-Hexadecatrienoyl-CoA] [chloroplastMembrane] + [GL0201] DG(18:2(9Z,12Z)/16:2(7Z,10Z)), prokaryotic [chloroplastMembrane] + 0.461497 prot_G00707 [chloroplast] → Coenzyme A [chloroplast] + [GL0301] TG(16:2(7Z,10Z)_16:3(7Z,10Z,13Z)_18:2(9Z,12Z)) [plastoglobuli]
   Genes: ATKyr_1_3G35970

225. phytyl ester synthase, EC 2.3.1.-
   [FA0706] 16:0-acp [Hexadecanoyl-[acyl-carrier-protein]] [chloroplast] + [GL0201] DG(16:2(7Z,10Z)/16:3(7Z,10Z,13Z)) [chloroplastMembrane] + 0.459252 prot_G00385 [chloroplast] → holo-[acyl-carrier-protein] [chloroplast] + [GL0301] TG(16:2(7Z,10Z)/16:3(7Z,10Z,13Z)/16:0) [plastoglobuli]
   Genes: ATKyr_1_1G49980

226. phytyl ester synthase, EC 2.3.1.-
   [FA0706] 16:0-acp [Hexadecanoyl-[acyl-carrier-protein]] [chloroplast] + [GL0201] DG(16:2(7Z,10Z)/16:3(7Z,10Z,13Z)) [chloroplastMembrane] + 0.461497 prot_G00707 [chloroplast] → holo-[acyl-carrier-protein] [chloroplast] + [GL0301] TG(16:2(7Z,10Z)/16:3(7Z,10Z,13Z)/16:0) [plastoglobuli]
   Genes: ATKyr_1_3G35970

227. phytyl ester synthase, EC 2.3.1.-
   [FA0705] CoA 16:3(7Z,10Z,13Z) [(7Z,10Z,13Z)-Hexadecatrienoyl-CoA] [chloroplastMembrane] + [GL0201] DG(18:2(9Z,12Z)/16:3(7Z,10Z,13Z)), prokaryotic [chloroplastMembrane] + 0.459252 prot_G00385 [chloroplast] → Coenzyme A [chloroplast] + [GL0301] TG(18:2(9Z,12Z)/16:3(7Z,10Z,13Z)/16:3(7Z,10Z,13Z)) [plastoglobuli]
   Genes: ATKyr_1_1G49980

228. phytyl ester synthase, EC 2.3.1.-
   [FA0705] CoA 16:3(7Z,10Z,13Z) [(7Z,10Z,13Z)-Hexadecatrienoyl-CoA] [chloroplastMembrane] + [GL0201] DG(18:2(9Z,12Z)/16:3(7Z,10Z,13Z)), prokaryotic [chloroplastMembrane] + 0.461497 prot_G00707 [chloroplast] → Coenzyme A [chloroplast] + [GL0301] TG(18:2(9Z,12Z)/16:3(7Z,10Z,13Z)/16:3(7Z,10Z,13Z)) [plastoglobuli]
   Genes: ATKyr_1_3G35970

229. phytyl ester synthase, EC 2.3.1.-
   [FA0705] CoA 16:3(7Z,10Z,13Z) [(7Z,10Z,13Z)-Hexadecatrienoyl-CoA] [chloroplastMembrane] + [GL0201] DG(18:3(9Z,12Z,15Z)/16:2(7Z,10Z)), prokaryotic [chloroplastMembrane] + 0.459252 prot_G00385 [chloroplast] → Coenzyme A [chloroplast] + [GL0301] TG(16:2(7Z,10Z)_16:3(7Z,10Z,13Z)_18:3(9Z,12Z,15Z)) [plastoglobuli]
   Genes: ATKyr_1_1G49980

230. phytyl ester synthase, EC 2.3.1.-
   [FA0705] CoA 16:3(7Z,10Z,13Z) [(7Z,10Z,13Z)-Hexadecatrienoyl-CoA] [chloroplastMembrane] + [GL0201] DG(18:3(9Z,12Z,15Z)/16:2(7Z,10Z)), prokaryotic [chloroplastMembrane] + 0.461497 prot_G00707 [chloroplast] → Coenzyme A [chloroplast] + [GL0301] TG(16:2(7Z,10Z)_16:3(7Z,10Z,13Z)_18:3(9Z,12Z,15Z)) [plastoglobuli]
   Genes: ATKyr_1_3G35970

231. phytyl ester synthase, EC 2.3.1.-
   [FA0705] CoA 16:3(7Z,10Z,13Z) [(7Z,10Z,13Z)-Hexadecatrienoyl-CoA] [chloroplastMembrane] + [GL0201] DG(18:3(9Z,12Z,15Z)/16:3(7Z,10Z,13Z)), prokaryotic [chloroplastMembrane] + 0.459252 prot_G00385 [chloroplast] → Coenzyme A [chloroplast] + [GL0301] TG(18:3(9Z,12Z,15Z)/16:3(7Z,10Z,13Z)/16:3(7Z,10Z,13Z)) [plastoglobuli]
   Genes: ATKyr_1_1G49980

232. phytyl ester synthase, EC 2.3.1.-
   [FA0705] CoA 16:3(7Z,10Z,13Z) [(7Z,10Z,13Z)-Hexadecatrienoyl-CoA] [chloroplastMembrane] + [GL0201] DG(18:3(9Z,12Z,15Z)/16:3(7Z,10Z,13Z)), prokaryotic [chloroplastMembrane] + 0.461497 prot_G00707 [chloroplast] → Coenzyme A [chloroplast] + [GL0301] TG(18:3(9Z,12Z,15Z)/16:3(7Z,10Z,13Z)/16:3(7Z,10Z,13Z)) [plastoglobuli]
   Genes: ATKyr_1_3G35970

233. phytyl ester synthase, EC 2.3.1.-
   [FA0705] CoA 16:3(7Z,10Z,13Z) [(7Z,10Z,13Z)-Hexadecatrienoyl-CoA] [chloroplastMembrane] + [GL0201] DG(18:1(9Z)_18:2(9Z,12Z)) [chloroplastMembrane] + 0.459252 prot_G00385 [chloroplast] → Coenzyme A [chloroplast] + [GL0301] TG(16:3(7Z,10Z,13Z)_18:1(9Z)_18:2(9Z,12Z)) [plastoglobuli]
   Genes: ATKyr_1_1G49980

234. phytyl ester synthase, EC 2.3.1.-
   [FA0705] CoA 16:3(7Z,10Z,13Z) [(7Z,10Z,13Z)-Hexadecatrienoyl-CoA] [chloroplastMembrane] + [GL0201] DG(18:1(9Z)_18:2(9Z,12Z)) [chloroplastMembrane] + 0.461497 prot_G00707 [chloroplast] → Coenzyme A [chloroplast] + [GL0301] TG(16:3(7Z,10Z,13Z)_18:1(9Z)_18:2(9Z,12Z)) [plastoglobuli]
   Genes: ATKyr_1_3G35970

235. phytyl ester synthase, EC 2.3.1.-
   [FA0705] CoA 16:3(7Z,10Z,13Z) [(7Z,10Z,13Z)-Hexadecatrienoyl-CoA] [chloroplastMembrane] + [GL0201] DG(18:2(9Z,12Z)/18:2(9Z,12Z)) [chloroplastMembrane] + 0.459252 prot_G00385 [chloroplast] → Coenzyme A [chloroplast] + [GL0301] TG(16:3(7Z,10Z,13Z)_18:2(9Z,12Z)_18:2(9Z,12Z)) [plastoglobuli]
   Genes: ATKyr_1_1G49980

236. phytyl ester synthase, EC 2.3.1.-
   [FA0705] CoA 16:3(7Z,10Z,13Z) [(7Z,10Z,13Z)-Hexadecatrienoyl-CoA] [chloroplastMembrane] + [GL0201] DG(18:2(9Z,12Z)/18:2(9Z,12Z)) [chloroplastMembrane] + 0.461497 prot_G00707 [chloroplast] → Coenzyme A [chloroplast] + [GL0301] TG(16:3(7Z,10Z,13Z)_18:2(9Z,12Z)_18:2(9Z,12Z)) [plastoglobuli]
   Genes: ATKyr_1_3G35970

237. phytyl ester synthase, EC 2.3.1.-
   [FA0705] CoA 16:3(7Z,10Z,13Z) [(7Z,10Z,13Z)-Hexadecatrienoyl-CoA] [chloroplastMembrane] + [GL0201] DG(18:2(9Z,12Z)_18:3(9Z,12Z,15Z)) [chloroplastMembrane] + 0.459252 prot_G00385 [chloroplast] → Coenzyme A [chloroplast] + [GL0301] TG(16:3(7Z,10Z,13Z)_18:2(9Z,12Z)_18:3(9Z,12Z,15Z)) [plastoglobuli]
   Genes: ATKyr_1_1G49980

238. phytyl ester synthase, EC 2.3.1.-
   [FA0705] CoA 16:3(7Z,10Z,13Z) [(7Z,10Z,13Z)-Hexadecatrienoyl-CoA] [chloroplastMembrane] + [GL0201] DG(18:2(9Z,12Z)_18:3(9Z,12Z,15Z)) [chloroplastMembrane] + 0.461497 prot_G00707 [chloroplast] → Coenzyme A [chloroplast] + [GL0301] TG(16:3(7Z,10Z,13Z)_18:2(9Z,12Z)_18:3(9Z,12Z,15Z)) [plastoglobuli]
   Genes: ATKyr_1_3G35970

239. phytyl ester synthase, EC 2.3.1.-
   [FA0705] CoA 16:3(7Z,10Z,13Z) [(7Z,10Z,13Z)-Hexadecatrienoyl-CoA] [chloroplastMembrane] + [GL0201] DG(18:3(9Z,12Z,15Z)/18:3(9Z,12Z,15Z)) [chloroplastMembrane] + 0.459252 prot_G00385 [chloroplast] → Coenzyme A [chloroplast] + [GL0301] TG(16:3(7Z,10Z,13Z)_18:3(9Z,12Z,15Z)_18:3(9Z,12Z,15Z)) [plastoglobuli]
   Genes: ATKyr_1_1G49980

240. phytyl ester synthase, EC 2.3.1.-
   [FA0705] CoA 16:3(7Z,10Z,13Z) [(7Z,10Z,13Z)-Hexadecatrienoyl-CoA] [chloroplastMembrane] + [GL0201] DG(18:3(9Z,12Z,15Z)/18:3(9Z,12Z,15Z)) [chloroplastMembrane] + 0.461497 prot_G00707 [chloroplast] → Coenzyme A [chloroplast] + [GL0301] TG(16:3(7Z,10Z,13Z)_18:3(9Z,12Z,15Z)_18:3(9Z,12Z,15Z)) [plastoglobuli]
   Genes: ATKyr_1_3G35970

241. phytyl ester synthase, EC 2.3.1.-
   [FA0706] 18:0-acp [Stearoyl-(acyl-carrier-protein)] [chloroplast] + [GL0201] DG(16:1(7Z)_16:0) [chloroplastMembrane] + 0.459252 prot_G00385 [chloroplast] → holo-[acyl-carrier-protein] [chloroplast] + [GL0301] TG(16:1(7Z)/16:0/18:0) [plastoglobuli]
   Genes: ATKyr_1_1G49980

242. phytyl ester synthase, EC 2.3.1.-
   [FA0706] 18:0-acp [Stearoyl-(acyl-carrier-protein)] [chloroplast] + [GL0201] DG(16:1(7Z)_16:0) [chloroplastMembrane] + 0.461497 prot_G00707 [chloroplast] → holo-[acyl-carrier-protein] [chloroplast] + [GL0301] TG(16:1(7Z)/16:0/18:0) [plastoglobuli]
   Genes: ATKyr_1_3G35970

243. phytyl ester synthase, EC 2.3.1.-
   [FA0706] 18:0-acp [Stearoyl-(acyl-carrier-protein)] [chloroplast] + [GL0201] DG(16:1(7Z)/16:1(7Z)) [chloroplastMembrane] + 0.459252 prot_G00385 [chloroplast] → holo-[acyl-carrier-protein] [chloroplast] + [GL0301] TG(16:1(7Z)/16:1(7Z)/18:0) [plastoglobuli]
   Genes: ATKyr_1_1G49980

244. phytyl ester synthase, EC 2.3.1.-
   [FA0706] 18:0-acp [Stearoyl-(acyl-carrier-protein)] [chloroplast] + [GL0201] DG(16:1(7Z)/16:1(7Z)) [chloroplastMembrane] + 0.461497 prot_G00707 [chloroplast] → holo-[acyl-carrier-protein] [chloroplast] + [GL0301] TG(16:1(7Z)/16:1(7Z)/18:0) [plastoglobuli]
   Genes: ATKyr_1_3G35970

245. phytyl ester synthase, EC 2.3.1.-
   [FA0706] 16:0-acp [Hexadecanoyl-[acyl-carrier-protein]] [chloroplast] + [GL0201] DG(18:1(9Z)/16:0), prokaryotic [chloroplastMembrane] + 0.459252 prot_G00385 [chloroplast] → holo-[acyl-carrier-protein] [chloroplast] + [GL0301] TG(16:0_16:0_18:1(9Z)) [plastoglobuli]
   Genes: ATKyr_1_1G49980

246. phytyl ester synthase, EC 2.3.1.-
   [FA0706] 16:0-acp [Hexadecanoyl-[acyl-carrier-protein]] [chloroplast] + [GL0201] DG(18:1(9Z)/16:0), prokaryotic [chloroplastMembrane] + 0.461497 prot_G00707 [chloroplast] → holo-[acyl-carrier-protein] [chloroplast] + [GL0301] TG(16:0_16:0_18:1(9Z)) [plastoglobuli]
   Genes: ATKyr_1_3G35970

247. phytyl ester synthase, EC 2.3.1.-
   [FA0706] 18:0-acp [Stearoyl-(acyl-carrier-protein)] [chloroplast] + [GL0201] DG(16:1(7Z)_16:2(7Z,10Z)) [chloroplastMembrane] + 0.459252 prot_G00385 [chloroplast] → holo-[acyl-carrier-protein] [chloroplast] + [GL0301] TG(16:1(7Z)/16:2(7Z,10Z)/18:0) [plastoglobuli]
   Genes: ATKyr_1_1G49980

248. phytyl ester synthase, EC 2.3.1.-
   [FA0706] 18:0-acp [Stearoyl-(acyl-carrier-protein)] [chloroplast] + [GL0201] DG(16:1(7Z)_16:2(7Z,10Z)) [chloroplastMembrane] + 0.461497 prot_G00707 [chloroplast] → holo-[acyl-carrier-protein] [chloroplast] + [GL0301] TG(16:1(7Z)/16:2(7Z,10Z)/18:0) [plastoglobuli]
   Genes: ATKyr_1_3G35970

249. phytyl ester synthase, EC 2.3.1.-
   [FA0706] 18:0-acp [Stearoyl-(acyl-carrier-protein)] [chloroplast] + [GL0201] DG(16:2(7Z,10Z)/16:2(7Z,10Z)) [chloroplastMembrane] + 0.459252 prot_G00385 [chloroplast] → holo-[acyl-carrier-protein] [chloroplast] + [GL0301] TG(16:2(7Z,10Z)/16:2(7Z,10Z)/18:0) [plastoglobuli]
   Genes: ATKyr_1_1G49980

250. phytyl ester synthase, EC 2.3.1.-
   [FA0706] 18:0-acp [Stearoyl-(acyl-carrier-protein)] [chloroplast] + [GL0201] DG(16:2(7Z,10Z)/16:2(7Z,10Z)) [chloroplastMembrane] + 0.461497 prot_G00707 [chloroplast] → holo-[acyl-carrier-protein] [chloroplast] + [GL0301] TG(16:2(7Z,10Z)/16:2(7Z,10Z)/18:0) [plastoglobuli]
   Genes: ATKyr_1_3G35970

251. phytyl ester synthase, EC 2.3.1.-
   [FA0706] 18:0-acp [Stearoyl-(acyl-carrier-protein)] [chloroplast] + [GL0201] DG(16:2(7Z,10Z)/16:3(7Z,10Z,13Z)) [chloroplastMembrane] + 0.459252 prot_G00385 [chloroplast] → holo-[acyl-carrier-protein] [chloroplast] + [GL0301] TG(16:2(7Z,10Z)/16:3(7Z,10Z,13Z)/18:0) [plastoglobuli]
   Genes: ATKyr_1_1G49980

252. phytyl ester synthase, EC 2.3.1.-
   [FA0706] 18:0-acp [Stearoyl-(acyl-carrier-protein)] [chloroplast] + [GL0201] DG(16:2(7Z,10Z)/16:3(7Z,10Z,13Z)) [chloroplastMembrane] + 0.461497 prot_G00707 [chloroplast] → holo-[acyl-carrier-protein] [chloroplast] + [GL0301] TG(16:2(7Z,10Z)/16:3(7Z,10Z,13Z)/18:0) [plastoglobuli]
   Genes: ATKyr_1_3G35970

253. phytyl ester synthase, EC 2.3.1.-
   [FA0706] 18:0-acp [Stearoyl-(acyl-carrier-protein)] [chloroplast] + [GL0201] DG(18:1(9Z)/16:0), prokaryotic [chloroplastMembrane] + 0.459252 prot_G00385 [chloroplast] → holo-[acyl-carrier-protein] [chloroplast] + [GL0301] TG(18:1(9Z)/16:0/18:0) [plastoglobuli]
   Genes: ATKyr_1_1G49980

254. phytyl ester synthase, EC 2.3.1.-
   [FA0706] 18:0-acp [Stearoyl-(acyl-carrier-protein)] [chloroplast] + [GL0201] DG(18:1(9Z)/16:0), prokaryotic [chloroplastMembrane] + 0.461497 prot_G00707 [chloroplast] → holo-[acyl-carrier-protein] [chloroplast] + [GL0301] TG(18:1(9Z)/16:0/18:0) [plastoglobuli]
   Genes: ATKyr_1_3G35970

255. phytyl ester synthase, EC 2.3.1.-
   [FA0706] 18:0-acp [Stearoyl-(acyl-carrier-protein)] [chloroplast] + [GL0201] DG(18:1(9Z)/16:1(7Z)), prokaryotic [chloroplastMembrane] + 0.459252 prot_G00385 [chloroplast] → holo-[acyl-carrier-protein] [chloroplast] + [GL0301] TG(18:1(9Z)/16:1(7Z)/18:0) [plastoglobuli]
   Genes: ATKyr_1_1G49980

256. phytyl ester synthase, EC 2.3.1.-
   [FA0706] 18:0-acp [Stearoyl-(acyl-carrier-protein)] [chloroplast] + [GL0201] DG(18:1(9Z)/16:1(7Z)), prokaryotic [chloroplastMembrane] + 0.461497 prot_G00707 [chloroplast] → holo-[acyl-carrier-protein] [chloroplast] + [GL0301] TG(18:1(9Z)/16:1(7Z)/18:0) [plastoglobuli]
   Genes: ATKyr_1_3G35970

257. phytyl ester synthase, EC 2.3.1.-
   [FA0706] 18:0-acp [Stearoyl-(acyl-carrier-protein)] [chloroplast] + [GL0201] DG(16:0/18:3(9Z,12Z,15Z)), eukaryotic [chloroplastMembrane] + 0.459252 prot_G00385 [chloroplast] → holo-[acyl-carrier-protein] [chloroplast] + [GL0301] TG(16:0/18:3(9Z,12Z,15Z)/18:0) [plastoglobuli]
   Genes: ATKyr_1_1G49980

258. phytyl ester synthase, EC 2.3.1.-
   [FA0706] 18:0-acp [Stearoyl-(acyl-carrier-protein)] [chloroplast] + [GL0201] DG(16:0/18:3(9Z,12Z,15Z)), eukaryotic [chloroplastMembrane] + 0.461497 prot_G00707 [chloroplast] → holo-[acyl-carrier-protein] [chloroplast] + [GL0301] TG(16:0/18:3(9Z,12Z,15Z)/18:0) [plastoglobuli]
   Genes: ATKyr_1_3G35970

259. phytyl ester synthase, EC 2.3.1.-
   [FA0706] 18:0-acp [Stearoyl-(acyl-carrier-protein)] [chloroplast] + [GL0201] DG(18:1(9Z)/16:2(7Z,10Z)), prokaryotic [chloroplastMembrane] + 0.459252 prot_G00385 [chloroplast] → holo-[acyl-carrier-protein] [chloroplast] + [GL0301] TG(18:1(9Z)/16:2(7Z,10Z)/18:0) [plastoglobuli]
   Genes: ATKyr_1_1G49980

260. phytyl ester synthase, EC 2.3.1.-
   [FA0706] 18:0-acp [Stearoyl-(acyl-carrier-protein)] [chloroplast] + [GL0201] DG(18:1(9Z)/16:2(7Z,10Z)), prokaryotic [chloroplastMembrane] + 0.461497 prot_G00707 [chloroplast] → holo-[acyl-carrier-protein] [chloroplast] + [GL0301] TG(18:1(9Z)/16:2(7Z,10Z)/18:0) [plastoglobuli]
   Genes: ATKyr_1_3G35970

261. phytyl ester synthase, EC 2.3.1.-
   [FA0706] 18:0-acp [Stearoyl-(acyl-carrier-protein)] [chloroplast] + [GL0201] DG(18:2(9Z,12Z)/16:1(7Z)), prokaryotic [chloroplastMembrane] + 0.459252 prot_G00385 [chloroplast] → holo-[acyl-carrier-protein] [chloroplast] + [GL0301] TG(18:2(9Z,12Z)/16:1(7Z)/18:0) [plastoglobuli]
   Genes: ATKyr_1_1G49980

262. phytyl ester synthase, EC 2.3.1.-
   [FA0706] 18:0-acp [Stearoyl-(acyl-carrier-protein)] [chloroplast] + [GL0201] DG(18:2(9Z,12Z)/16:1(7Z)), prokaryotic [chloroplastMembrane] + 0.461497 prot_G00707 [chloroplast] → holo-[acyl-carrier-protein] [chloroplast] + [GL0301] TG(18:2(9Z,12Z)/16:1(7Z)/18:0) [plastoglobuli]
   Genes: ATKyr_1_3G35970

263. phytyl ester synthase, EC 2.3.1.-
   [FA0706] 18:0-acp [Stearoyl-(acyl-carrier-protein)] [chloroplast] + [GL0201] DG(18:2(9Z,12Z)/16:2(7Z,10Z)), prokaryotic [chloroplastMembrane] + 0.459252 prot_G00385 [chloroplast] → holo-[acyl-carrier-protein] [chloroplast] + [GL0301] TG(18:2(9Z,12Z)/16:2(7Z,10Z)/18:0) [plastoglobuli]
   Genes: ATKyr_1_1G49980

264. phytyl ester synthase, EC 2.3.1.-
   [FA0706] 18:0-acp [Stearoyl-(acyl-carrier-protein)] [chloroplast] + [GL0201] DG(18:2(9Z,12Z)/16:2(7Z,10Z)), prokaryotic [chloroplastMembrane] + 0.461497 prot_G00707 [chloroplast] → holo-[acyl-carrier-protein] [chloroplast] + [GL0301] TG(18:2(9Z,12Z)/16:2(7Z,10Z)/18:0) [plastoglobuli]
   Genes: ATKyr_1_3G35970

265. phytyl ester synthase, EC 2.3.1.-
   [FA0706] 18:0-acp [Stearoyl-(acyl-carrier-protein)] [chloroplast] + [GL0201] DG(18:2(9Z,12Z)/16:3(7Z,10Z,13Z)), prokaryotic [chloroplastMembrane] + 0.459252 prot_G00385 [chloroplast] → holo-[acyl-carrier-protein] [chloroplast] + [GL0301] TG(18:2(9Z,12Z)/16:3(7Z,10Z,13Z)/18:0) [plastoglobuli]
   Genes: ATKyr_1_1G49980

266. phytyl ester synthase, EC 2.3.1.-
   [FA0706] 18:0-acp [Stearoyl-(acyl-carrier-protein)] [chloroplast] + [GL0201] DG(18:2(9Z,12Z)/16:3(7Z,10Z,13Z)), prokaryotic [chloroplastMembrane] + 0.461497 prot_G00707 [chloroplast] → holo-[acyl-carrier-protein] [chloroplast] + [GL0301] TG(18:2(9Z,12Z)/16:3(7Z,10Z,13Z)/18:0) [plastoglobuli]
   Genes: ATKyr_1_3G35970

267. phytyl ester synthase, EC 2.3.1.-
   [FA0706] 16:0-acp [Hexadecanoyl-[acyl-carrier-protein]] [chloroplast] + [GL0201] DG(18:1(9Z)/16:1(7Z)), prokaryotic [chloroplastMembrane] + 0.459252 prot_G00385 [chloroplast] → holo-[acyl-carrier-protein] [chloroplast] + [GL0301] TG(16:0_16:1(7Z)_18:1(9Z)) [plastoglobuli]
   Genes: ATKyr_1_1G49980

268. phytyl ester synthase, EC 2.3.1.-
   [FA0706] 16:0-acp [Hexadecanoyl-[acyl-carrier-protein]] [chloroplast] + [GL0201] DG(18:1(9Z)/16:1(7Z)), prokaryotic [chloroplastMembrane] + 0.461497 prot_G00707 [chloroplast] → holo-[acyl-carrier-protein] [chloroplast] + [GL0301] TG(16:0_16:1(7Z)_18:1(9Z)) [plastoglobuli]
   Genes: ATKyr_1_3G35970

269. phytyl ester synthase, EC 2.3.1.-
   [FA0706] 18:0-acp [Stearoyl-(acyl-carrier-protein)] [chloroplast] + [GL0201] DG(18:3(9Z,12Z,15Z)/16:2(7Z,10Z)), prokaryotic [chloroplastMembrane] + 0.459252 prot_G00385 [chloroplast] → holo-[acyl-carrier-protein] [chloroplast] + [GL0301] TG(18:3(9Z,12Z,15Z)/16:2(7Z,10Z)/18:0) [plastoglobuli]
   Genes: ATKyr_1_1G49980

270. phytyl ester synthase, EC 2.3.1.-
   [FA0706] 18:0-acp [Stearoyl-(acyl-carrier-protein)] [chloroplast] + [GL0201] DG(18:3(9Z,12Z,15Z)/16:2(7Z,10Z)), prokaryotic [chloroplastMembrane] + 0.461497 prot_G00707 [chloroplast] → holo-[acyl-carrier-protein] [chloroplast] + [GL0301] TG(18:3(9Z,12Z,15Z)/16:2(7Z,10Z)/18:0) [plastoglobuli]
   Genes: ATKyr_1_3G35970

271. phytyl ester synthase, EC 2.3.1.-
   [FA0706] 18:0-acp [Stearoyl-(acyl-carrier-protein)] [chloroplast] + [GL0201] DG(18:3(9Z,12Z,15Z)/16:3(7Z,10Z,13Z)), prokaryotic [chloroplastMembrane] + 0.459252 prot_G00385 [chloroplast] → holo-[acyl-carrier-protein] [chloroplast] + [GL0301] TG(18:3(9Z,12Z,15Z)/16:3(7Z,10Z,13Z)/18:0) [plastoglobuli]
   Genes: ATKyr_1_1G49980

272. phytyl ester synthase, EC 2.3.1.-
   [FA0706] 18:0-acp [Stearoyl-(acyl-carrier-protein)] [chloroplast] + [GL0201] DG(18:3(9Z,12Z,15Z)/16:3(7Z,10Z,13Z)), prokaryotic [chloroplastMembrane] + 0.461497 prot_G00707 [chloroplast] → holo-[acyl-carrier-protein] [chloroplast] + [GL0301] TG(18:3(9Z,12Z,15Z)/16:3(7Z,10Z,13Z)/18:0) [plastoglobuli]
   Genes: ATKyr_1_3G35970

273. phytyl ester synthase, EC 2.3.1.-
   [FA0706] 18:0-acp [Stearoyl-(acyl-carrier-protein)] [chloroplast] + [GL0201] DG(18:1(9Z)_18:2(9Z,12Z)) [chloroplastMembrane] + 0.459252 prot_G00385 [chloroplast] → holo-[acyl-carrier-protein] [chloroplast] + [GL0301] TG(18:1(9Z)/18:2(9Z,12Z)/18:0) [plastoglobuli]
   Genes: ATKyr_1_1G49980

274. phytyl ester synthase, EC 2.3.1.-
   [FA0706] 18:0-acp [Stearoyl-(acyl-carrier-protein)] [chloroplast] + [GL0201] DG(18:1(9Z)_18:2(9Z,12Z)) [chloroplastMembrane] + 0.461497 prot_G00707 [chloroplast] → holo-[acyl-carrier-protein] [chloroplast] + [GL0301] TG(18:1(9Z)/18:2(9Z,12Z)/18:0) [plastoglobuli]
   Genes: ATKyr_1_3G35970

275. phytyl ester synthase, EC 2.3.1.-
   [FA0706] 18:0-acp [Stearoyl-(acyl-carrier-protein)] [chloroplast] + [GL0201] DG(18:2(9Z,12Z)/18:2(9Z,12Z)) [chloroplastMembrane] + 0.459252 prot_G00385 [chloroplast] → holo-[acyl-carrier-protein] [chloroplast] + [GL0301] TG(18:2(9Z,12Z)/18:2(9Z,12Z)/18:0) [plastoglobuli]
   Genes: ATKyr_1_1G49980

276. phytyl ester synthase, EC 2.3.1.-
   [FA0706] 18:0-acp [Stearoyl-(acyl-carrier-protein)] [chloroplast] + [GL0201] DG(18:2(9Z,12Z)/18:2(9Z,12Z)) [chloroplastMembrane] + 0.461497 prot_G00707 [chloroplast] → holo-[acyl-carrier-protein] [chloroplast] + [GL0301] TG(18:2(9Z,12Z)/18:2(9Z,12Z)/18:0) [plastoglobuli]
   Genes: ATKyr_1_3G35970

277. phytyl ester synthase, EC 2.3.1.-
   [FA0706] 18:0-acp [Stearoyl-(acyl-carrier-protein)] [chloroplast] + [GL0201] DG(18:2(9Z,12Z)_18:3(9Z,12Z,15Z)) [chloroplastMembrane] + 0.459252 prot_G00385 [chloroplast] → holo-[acyl-carrier-protein] [chloroplast] + [GL0301] TG(18:2(9Z,12Z)/18:3(9Z,12Z,15Z)/18:0) [plastoglobuli]
   Genes: ATKyr_1_1G49980

278. phytyl ester synthase, EC 2.3.1.-
   [FA0706] 18:0-acp [Stearoyl-(acyl-carrier-protein)] [chloroplast] + [GL0201] DG(18:2(9Z,12Z)_18:3(9Z,12Z,15Z)) [chloroplastMembrane] + 0.461497 prot_G00707 [chloroplast] → holo-[acyl-carrier-protein] [chloroplast] + [GL0301] TG(18:2(9Z,12Z)/18:3(9Z,12Z,15Z)/18:0) [plastoglobuli]
   Genes: ATKyr_1_3G35970

279. phytyl ester synthase, EC 2.3.1.-
   [FA0706] 18:0-acp [Stearoyl-(acyl-carrier-protein)] [chloroplast] + [GL0201] DG(18:3(9Z,12Z,15Z)/18:3(9Z,12Z,15Z)) [chloroplastMembrane] + 0.459252 prot_G00385 [chloroplast] → holo-[acyl-carrier-protein] [chloroplast] + [GL0301] TG(18:3(9Z,12Z,15Z)/18:3(9Z,12Z,15Z)/18:0) [plastoglobuli]
   Genes: ATKyr_1_1G49980

280. phytyl ester synthase, EC 2.3.1.-
   [FA0706] 18:0-acp [Stearoyl-(acyl-carrier-protein)] [chloroplast] + [GL0201] DG(18:3(9Z,12Z,15Z)/18:3(9Z,12Z,15Z)) [chloroplastMembrane] + 0.461497 prot_G00707 [chloroplast] → holo-[acyl-carrier-protein] [chloroplast] + [GL0301] TG(18:3(9Z,12Z,15Z)/18:3(9Z,12Z,15Z)/18:0) [plastoglobuli]
   Genes: ATKyr_1_3G35970

281. phytyl ester synthase, EC 2.3.1.-
   [FA0706] 18:1(9Z)-acp [Oleoyl-(acyl-carrier-protein)] [chloroplast] + [GL0201] DG(16:1(7Z)_16:0) [chloroplastMembrane] + 0.459252 prot_G00385 [chloroplast] → holo-[acyl-carrier-protein] [chloroplast] + [GL0301] TG(16:0_16:1(7Z)_18:1(9Z)) [plastoglobuli]
   Genes: ATKyr_1_1G49980

282. phytyl ester synthase, EC 2.3.1.-
   [FA0706] 18:1(9Z)-acp [Oleoyl-(acyl-carrier-protein)] [chloroplast] + [GL0201] DG(16:1(7Z)_16:0) [chloroplastMembrane] + 0.461497 prot_G00707 [chloroplast] → holo-[acyl-carrier-protein] [chloroplast] + [GL0301] TG(16:0_16:1(7Z)_18:1(9Z)) [plastoglobuli]
   Genes: ATKyr_1_3G35970

283. phytyl ester synthase, EC 2.3.1.-
   [FA0706] 18:1(9Z)-acp [Oleoyl-(acyl-carrier-protein)] [chloroplast] + [GL0201] DG(16:1(7Z)/16:1(7Z)) [chloroplastMembrane] + 0.459252 prot_G00385 [chloroplast] → holo-[acyl-carrier-protein] [chloroplast] + [GL0301] TG(16:1(7Z)_16:1(7Z)_18:1(9Z)) [plastoglobuli]
   Genes: ATKyr_1_1G49980

284. phytyl ester synthase, EC 2.3.1.-
   [FA0706] 18:1(9Z)-acp [Oleoyl-(acyl-carrier-protein)] [chloroplast] + [GL0201] DG(16:1(7Z)/16:1(7Z)) [chloroplastMembrane] + 0.461497 prot_G00707 [chloroplast] → holo-[acyl-carrier-protein] [chloroplast] + [GL0301] TG(16:1(7Z)_16:1(7Z)_18:1(9Z)) [plastoglobuli]
   Genes: ATKyr_1_3G35970

285. phytyl ester synthase, EC 2.3.1.-
   [FA0706] 18:1(9Z)-acp [Oleoyl-(acyl-carrier-protein)] [chloroplast] + [GL0201] DG(16:1(7Z)_16:2(7Z,10Z)) [chloroplastMembrane] + 0.459252 prot_G00385 [chloroplast] → holo-[acyl-carrier-protein] [chloroplast] + [GL0301] TG(16:1(7Z)_16:2(7Z,10Z)_18:1(9Z)) [plastoglobuli]
   Genes: ATKyr_1_1G49980

286. phytyl ester synthase, EC 2.3.1.-
   [FA0706] 18:1(9Z)-acp [Oleoyl-(acyl-carrier-protein)] [chloroplast] + [GL0201] DG(16:1(7Z)_16:2(7Z,10Z)) [chloroplastMembrane] + 0.461497 prot_G00707 [chloroplast] → holo-[acyl-carrier-protein] [chloroplast] + [GL0301] TG(16:1(7Z)_16:2(7Z,10Z)_18:1(9Z)) [plastoglobuli]
   Genes: ATKyr_1_3G35970

287. phytyl ester synthase, EC 2.3.1.-
   [FA0706] 16:0-acp [Hexadecanoyl-[acyl-carrier-protein]] [chloroplast] + [GL0201] DG(16:0/18:3(9Z,12Z,15Z)), eukaryotic [chloroplastMembrane] + 0.459252 prot_G00385 [chloroplast] → holo-[acyl-carrier-protein] [chloroplast] + [GL0301] TG(16:0_16:0_18:3(9Z,12Z,15Z)) [plastoglobuli]
   Genes: ATKyr_1_1G49980

288. phytyl ester synthase, EC 2.3.1.-
   [FA0706] 16:0-acp [Hexadecanoyl-[acyl-carrier-protein]] [chloroplast] + [GL0201] DG(16:0/18:3(9Z,12Z,15Z)), eukaryotic [chloroplastMembrane] + 0.461497 prot_G00707 [chloroplast] → holo-[acyl-carrier-protein] [chloroplast] + [GL0301] TG(16:0_16:0_18:3(9Z,12Z,15Z)) [plastoglobuli]
   Genes: ATKyr_1_3G35970

289. galactolipid galactosyltransferase, EC 2.4.1.184
   [GL0501] MGDG(16:0/16:0) [chloroplastMembrane] + [GL0501] MGDG(18:3(9Z,12Z,15Z)/16:3(7Z,10Z,13Z)), prokaryotic [chloroplastMembrane] + 0.446876 prot_standard [chloroplast] → [GL0201] DG(16:0/16:0) [chloroplastMembrane] + [GL0501] DGDG(18:3(9Z,12Z,15Z)/16:3(7Z,10Z,13Z)), prokaryotic [chloroplastMembrane]

290. phytyl ester synthase, EC 2.3.1.-
   [FA0705] CoA 18:2(9Z,12Z) [Linoleoyl-CoA] [chloroplastMembrane] + [GL0201] DG(16:0/16:0) [chloroplastMembrane] + 0.459252 prot_G00385 [chloroplast] → Coenzyme A [chloroplast] + [GL0301] TG(16:0/16:0/18:2(9Z,12Z)) [plastoglobuli]
   Genes: ATKyr_1_1G49980

291. phytyl ester synthase, EC 2.3.1.-
   [FA0705] CoA 18:2(9Z,12Z) [Linoleoyl-CoA] [chloroplastMembrane] + [GL0201] DG(16:0/16:0) [chloroplastMembrane] + 0.461497 prot_G00707 [chloroplast] → Coenzyme A [chloroplast] + [GL0301] TG(16:0/16:0/18:2(9Z,12Z)) [plastoglobuli]
   Genes: ATKyr_1_3G35970

292. phytyl ester synthase, EC 2.3.1.-
   [FA0705] CoA 18:3(9Z,12Z,15Z) [Linolenoyl-CoA] [chloroplastMembrane] + [GL0201] DG(16:0/16:0) [chloroplastMembrane] + 0.459252 prot_G00385 [chloroplast] → Coenzyme A [chloroplast] + [GL0301] TG(16:0_16:0_18:3(9Z,12Z,15Z)) [plastoglobuli]
   Genes: ATKyr_1_1G49980

293. phytyl ester synthase, EC 2.3.1.-
   [FA0705] CoA 18:3(9Z,12Z,15Z) [Linolenoyl-CoA] [chloroplastMembrane] + [GL0201] DG(16:0/16:0) [chloroplastMembrane] + 0.461497 prot_G00707 [chloroplast] → Coenzyme A [chloroplast] + [GL0301] TG(16:0_16:0_18:3(9Z,12Z,15Z)) [plastoglobuli]
   Genes: ATKyr_1_3G35970

294. phytyl ester synthase, EC 2.3.1.-
   [FA0706] 16:0-acp [Hexadecanoyl-[acyl-carrier-protein]] [chloroplast] + [GL0201] DG(16:0/16:0) [chloroplastMembrane] + 0.459252 prot_G00385 [chloroplast] → holo-[acyl-carrier-protein] [chloroplast] + [GL0301] TG(16:0/16:0/16:0) [plastoglobuli]
   Genes: ATKyr_1_1G49980

295. phytyl ester synthase, EC 2.3.1.-
   [FA0706] 16:0-acp [Hexadecanoyl-[acyl-carrier-protein]] [chloroplast] + [GL0201] DG(16:0/16:0) [chloroplastMembrane] + 0.461497 prot_G00707 [chloroplast] → holo-[acyl-carrier-protein] [chloroplast] + [GL0301] TG(16:0/16:0/16:0) [plastoglobuli]
   Genes: ATKyr_1_3G35970

296. phytyl ester synthase, EC 2.3.1.-
   [FA0705] CoA 16:1(7Z) [cis-hexadec-7-enoyl-CoA] [chloroplastMembrane] + [GL0201] DG(16:0/16:0) [chloroplastMembrane] + 0.459252 prot_G00385 [chloroplast] → Coenzyme A [chloroplast] + [GL0301] TG(16:0_16:0_16:1(7Z)) [plastoglobuli]
   Genes: ATKyr_1_1G49980

297. phytyl ester synthase, EC 2.3.1.-
   [FA0705] CoA 16:1(7Z) [cis-hexadec-7-enoyl-CoA] [chloroplastMembrane] + [GL0201] DG(16:0/16:0) [chloroplastMembrane] + 0.461497 prot_G00707 [chloroplast] → Coenzyme A [chloroplast] + [GL0301] TG(16:0_16:0_16:1(7Z)) [plastoglobuli]
   Genes: ATKyr_1_3G35970

298. phytyl ester synthase, EC 2.3.1.-
   [FA0705] CoA 16:2(7Z,10Z) [(7Z,10Z)-Hexadecadienoyl-CoA] [chloroplastMembrane] + [GL0201] DG(16:0/16:0) [chloroplastMembrane] + 0.459252 prot_G00385 [chloroplast] → Coenzyme A [chloroplast] + [GL0301] TG(16:0/16:0/16:2(7Z,10Z)) [plastoglobuli]
   Genes: ATKyr_1_1G49980

299. phytyl ester synthase, EC 2.3.1.-
   [FA0705] CoA 16:2(7Z,10Z) [(7Z,10Z)-Hexadecadienoyl-CoA] [chloroplastMembrane] + [GL0201] DG(16:0/16:0) [chloroplastMembrane] + 0.461497 prot_G00707 [chloroplast] → Coenzyme A [chloroplast] + [GL0301] TG(16:0/16:0/16:2(7Z,10Z)) [plastoglobuli]
   Genes: ATKyr_1_3G35970

300. phytyl ester synthase, EC 2.3.1.-
   [FA0705] CoA 16:3(7Z,10Z,13Z) [(7Z,10Z,13Z)-Hexadecatrienoyl-CoA] [chloroplastMembrane] + [GL0201] DG(16:0/16:0) [chloroplastMembrane] + 0.459252 prot_G00385 [chloroplast] → Coenzyme A [chloroplast] + [GL0301] TG(16:0/16:0/16:3(7Z,10Z,13Z)) [plastoglobuli]
   Genes: ATKyr_1_1G49980

301. phytyl ester synthase, EC 2.3.1.-
   [FA0705] CoA 16:3(7Z,10Z,13Z) [(7Z,10Z,13Z)-Hexadecatrienoyl-CoA] [chloroplastMembrane] + [GL0201] DG(16:0/16:0) [chloroplastMembrane] + 0.461497 prot_G00707 [chloroplast] → Coenzyme A [chloroplast] + [GL0301] TG(16:0/16:0/16:3(7Z,10Z,13Z)) [plastoglobuli]
   Genes: ATKyr_1_3G35970

302. phytyl ester synthase, EC 2.3.1.-
   [FA0706] 18:0-acp [Stearoyl-(acyl-carrier-protein)] [chloroplast] + [GL0201] DG(16:0/16:0) [chloroplastMembrane] + 0.459252 prot_G00385 [chloroplast] → holo-[acyl-carrier-protein] [chloroplast] + [GL0301] TG(16:0/16:0/18:0) [plastoglobuli]
   Genes: ATKyr_1_1G49980

303. phytyl ester synthase, EC 2.3.1.-
   [FA0706] 18:0-acp [Stearoyl-(acyl-carrier-protein)] [chloroplast] + [GL0201] DG(16:0/16:0) [chloroplastMembrane] + 0.461497 prot_G00707 [chloroplast] → holo-[acyl-carrier-protein] [chloroplast] + [GL0301] TG(16:0/16:0/18:0) [plastoglobuli]
   Genes: ATKyr_1_3G35970

304. phytyl ester synthase, EC 2.3.1.-
   [FA0706] 18:1(9Z)-acp [Oleoyl-(acyl-carrier-protein)] [chloroplast] + [GL0201] DG(16:0/16:0) [chloroplastMembrane] + 0.459252 prot_G00385 [chloroplast] → holo-[acyl-carrier-protein] [chloroplast] + [GL0301] TG(16:0_16:0_18:1(9Z)) [plastoglobuli]
   Genes: ATKyr_1_1G49980

305. phytyl ester synthase, EC 2.3.1.-
   [FA0706] 18:1(9Z)-acp [Oleoyl-(acyl-carrier-protein)] [chloroplast] + [GL0201] DG(16:0/16:0) [chloroplastMembrane] + 0.461497 prot_G00707 [chloroplast] → holo-[acyl-carrier-protein] [chloroplast] + [GL0301] TG(16:0_16:0_18:1(9Z)) [plastoglobuli]
   Genes: ATKyr_1_3G35970

Subsystem: lipid remodeling, cold stress